One subsystem of Lactobacillus plantarum strain SNU.Lp177 (Tjmoutinho/Lactobacillus), a genome-scale metabolic model of Lactiplantibacillus plantarum: 3 reactions and 3 genes.
The model file names no subsystems; reactions are grouped by the subsystem or pathway that their identifiers have in BiGG, VMH, KEGG or MetaCyc, so a group may be only a fragment of its pathway.

1. CTP:ethanolamine-phosphate cytidylyltransferase, EC 2.7.7.14
   CTP + Ciliatine ⇌ PPi + H+ + CMPciliatine  (cytosol)
   Genes: 1590_._151_._peg_._2075

2. (2-Aminoethyl)phosphonate:pyruvate aminotransferase, EC 2.6.1.37
   Pyruvate + Ciliatine ⇌ L-Alanine + Phosphonoacetaldehyde  (cytosol)
   Genes: 1590_._151_._peg_._876

3. 2-Phosphonoacetaldehyde phosphonohydrolase, EC 3.11.1.1
   H2O + Phosphonoacetaldehyde → Phosphate + H+ + Acetaldehyde  (cytosol)
   Genes: 1590_._151_._peg_._875

Genes: 1590_._151_._peg_._2075, 1590_._151_._peg_._875, 1590_._151_._peg_._876

Subsystem: Phosphonate and phosphinate metabolism